Lipopolysaccharide Biosynthesis / Recycling in Myxococcus xanthus DK 1622
Subsystem of KBase model GCF_000012685.1, a genome-scale metabolic model of Myxococcus xanthus DK 1622. It holds 10 reactions.
The model file names no subsystems; reactions are grouped by the subsystem or pathway that their identifiers have in BiGG, VMH, KEGG or MetaCyc, so a group may be only a fragment of its pathway.

1. LPS heptose kinase I (LPS core synthesis)
   ATP + heptosyl-heptosyl-kdo2-lipidA -> ADP + 4 H+ + phospho-heptosyl-heptosyl-kdo2-lipidA  (cytosol)

2. heptosyltransferase III (LPS core synthesis)
   ADP-L-glycero-D-manno-heptose + phospho-heptosyl-heptosyl-kdo2-lipidA -> ADP + heptosyl-phospho-heptosyl-heptosyl-kdo2-lipidA  (cytosol)

3. LPS heptose kinase II (LPS core synthesis)
   ATP + heptosyl-phospho-heptosyl-heptosyl-kdo2-lipidA -> ADP + H+ + phospho-heptosyl-phospho-heptosyl-heptosyl-kdo2-lipidA  (cytosol)

4. 3-deoxy-D-manno-octulosonic acid transferase III (LPS core biosynthesis)
   CMP-KDO + phospho-heptosyl-phospho-heptosyl-heptosyl-kdo2-lipidA -> CMP + H+ + kdo-phospho-heptosyl-phospho-heptosyl-heptosyl-kdo2-lipidA  (cytosol)

5. rhamnosyltransferase I (LPS core biosynthesis)
   4 H+ + dTDP-rhamnose + kdo-phospho-heptosyl-phospho-heptosyl-heptosyl-kdo2-lipidA -> dTDP + inner core oligosaccharide lipid A  (cytosol)

6. glucosyltransferase I (LPS core synthesis)
   UDP-glucose + inner core oligosaccharide lipid A -> UDP + 4 H+ + glucosyl-inner core oligosaccharide lipid A  (cytosol)

7. galactosyltransferase I (LPS core synthesis)
   UDP-glucose + glucosyl-inner core oligosaccharide lipid A -> UDP + galactosyl-glucosyl-inner core oligosaccharide lipid A  (cytosol)

8. glucosyltransferase II (LPS core synthesis)
   UDP-glucose + galactosyl-glucosyl-inner core oligosaccharide lipid A -> UDP + glucosyl-galactosyl-glucosyl-inner core oligosaccharide lipid A  (cytosol)

9. glucosyltransferase III (LPS core synthesis)
   UDP-glucose + glucosyl-galactosyl-glucosyl-inner core oligosaccharide lipid A -> UDP + glucosyl-glucosyl-galactosyl-glucosyl-inner core oligosaccharide lipid A  (cytosol)

10. heptosyltransferase IV (LPS core synthesis)
   ADP-L-glycero-D-manno-heptose + glucosyl-glucosyl-galactosyl-glucosyl-inner core oligosaccharide lipid A -> ADP + core oligosaccharide lipid A  (cytosol)